Escherichia coli str. K-12 substr. MG1655 (cnapy-org/metabolic-pathway-maps): genome-scale metabolic model of Escherichia coli str. K-12 substr. MG1655
File iJR904.xml in the GitHub repository cnapy-org/metabolic-pathway-maps.
This is a metabolism model of Escherichia coli str. K-12 substr. MG1655 in SBML format.
Redistribution and use of any part of this model from BiGG Models knowledgebase, with or without modification, are permitted provided that the following conditions are met: Redistributions of this SBML file must retain the above copyright notice, this list of conditions and the following disclaimer. Redistributions in a different form must reproduce the above copyright notice, this list of conditions and the following disclaimer in the documentation and/or other materials provided with the distribution. This model is distributed in the hope that it will be useful, but WITHOUT ANY WARRANTY; without even the implied warranty of MERCHANTABILITY or FITNESS FOR A PARTICULAR PURPOSE.
Redistributions of this SBML file must retain the above copyright notice, this list of conditions and the following disclaimer.
Redistributions in a different form must reproduce the above copyright notice, this list of conditions and the following disclaimer in the documentation and/or other materials provided with the distribution.
For specific licensing terms about this particular model and regulations of commercial use, see this model in BiGG Models knowledgebase.

The model has 1075 reactions, 761 metabolites and 904 genes. Metabolites by compartment: cytosol 618, extracellular space 143.

Subsystems (reactions, genes):
- Transport, Extracellular: 165, 180
- Exchange and demand reactions: 143, 0
- Cofactor and Prosthetic Group Biosynthesis: 135, 115
- Alternate Carbon Metabolism: 131, 129
- Nucleotide Salvage Pathway: 86, 37
- Cell Envelope Biosynthesis: 81, 64
- Arginine and Proline Metabolism: 43, 34
- Oxidative Phosphorylation: 38, 77
- Membrane Lipid Metabolism: 25, 27
- Purine and Pyrimidine Biosynthesis: 24, 22
- Putative Transporters: 21, 21
- Tyrosine, Tryptophan, and Phenylalanine Metabolism: 20, 22
- GlycolysisGluconeogenesis: 18, 29
- Valine, Leucine, and Isoleucine Metabolism: 15, 18
- Threonine and Lysine Metabolism: 14, 16
- Citric Acid Cycle: 13, 25
- Alanine and Aspartate Metabolism: 10, 11
- Histidine Metabolism: 10, 9
- Pentose Phosphate Pathway: 10, 12
- Unassigned: 9, 11
- Methionine Metabolism: 9, 9
- Cysteine Metabolism: 8, 10
- Glycine and Serine Metabolism: 8, 11
- Pyruvate Metabolism: 7, 21
- Anaplerotic reactions: 7, 8
- Folate Metabolism: 6, 8
- Glutamate metabolism: 5, 11
- Glyoxylate Metabolism: 5, 7
- Nitrogen Metabolism: 4, 4
- Putative: 3, 5
- Reactions with no subsystem: 3, 1
- Methylglyoxal Metabolism: 3, 3

Biomass reaction BiomassEcoli: 0.05 5-Methyltetrahydrofolate + 5e-05 Acetyl-CoA + 0.488 L-Alanine + 0.001 AMP + 0.281 L-Arginine + 0.229 L-Asparagine + 0.229 L-Aspartate + 45.7318 ATP + 0.000129 Cardiolipin (Ecoli) + 6e-06 Coenzyme A + 0.126 CTP + 0.087 L-Cysteine + 0.0247 DATP + 0.0254 DCTP + 0.0254 DGTP + 0.0247 DTTP + 1e-05 Flavin adenine dinucleotide oxidized + 0.25 L-Glutamine + 0.25 L-Glutamate + 0.582 Glycine + 0.154 Glycogen + 0.203 GTP + 45.5608 H2O + 0.09 L-Histidine + 0.276 L-Isoleucine + 0.428 L-Leucine + 0.0084 Lipopolysaccharide Ecoli + 0.326 L-Lysine + 0.146 L-Methionine + 0.00215 Nicotinamide adenine dinucleotide + 5e-05 Nicotinamide adenine dinucleotide - reduced + 0.00013 Nicotinamide adenine dinucleotide phosphate + 0.0004 Nicotinamide adenine dinucleotide phosphate - reduced + 0.001935 Phosphatidylethanolamine (ecoli) + 0.0276 Peptidoglycan subunit of Escherichia coli + 0.000464 Phosphatidylglycerol (Ecoli) + 0.176 L-Phenylalanine + 0.21 L-Proline + 5.2e-05 Phosphatidylserine Ecoli + 0.035 Putrescine + 0.205 L-Serine + 0.007 Spermidine + 3e-06 Succinyl-CoA + 0.241 L-Threonine + 0.054 L-Tryptophan + 0.131 L-Tyrosine + 0.003 UDPglucose + 0.136 UTP + 0.402 L-Valine => 45.5608 ADP + 45.5603 H+ + 45.5628 Phosphate + 0.7302 Diphosphate